Organism: Rattus norvegicus
Category: Metabolic

## Reactions
1. NADH + Dihydroxyacetone phosphate + Hydrogen Ion => NAD + Glycerol 3-phosphate; enzyme: Glycerol-3-phosphate dehydrogenase [NAD(+)], cytoplasmic (Gpd1l)
2. Tetradecanoyl-CoA + Glycerol 3-phosphate => Coenzyme A + LPA(14:0/0:0); enzyme: Glycerol-3-phosphate acyltransferase 2, mitochondrial (Gpat2)
3. Transport: LPA(14:0/0:0) [Mitochondrial Outer Membrane] => LPA(14:0/0:0) [Endoplasmic Reticulum Membrane]
4. LPA(14:0/0:0) + Adrenoyl-CoA => Coenzyme A + PA(14:0/22:4(7Z,10Z,13Z,16Z)); enzyme: 1-acylglycerol-3-phosphate O-acyltransferase 1
5. Water + PA(14:0/22:4(7Z,10Z,13Z,16Z)) => DG(14:0/22:4(7Z,10Z,13Z,16Z)/0:0) + Phosphate; enzyme: Lipin 2
6. Osbondoyl-CoA + DG(14:0/22:4(7Z,10Z,13Z,16Z)/0:0) => Coenzyme A + TG(14:0/22:4(7Z,10Z,13Z,16Z)/22:5(4Z,7Z,10Z,13Z,16Z)); enzyme: Diacylglycerol O-acyltransferase (Dgat1)

## Linked pathways
Glycolysis via Dihydroxyacetone phosphate

## Proteins
Glycerol-3-phosphate dehydrogenase [NAD(+)] (Gpd1l, D3ZAP9); Glycerol-3-phosphate acyltransferase 2, mitochondrial (Gpat2, D3ZI76); 1-acylglycerol-3-phosphate O-acyltransferase 1; Lipin 2; Diacylglycerol O-acyltransferase 1 (Dgat1, Q9ERM3)

## Metabolites
Adrenoyl-CoA; Coenzyme A; DG(14:0/22:4(7Z,10Z,13Z,16Z)/0:0); Dihydroxyacetone phosphate; Glycerol 3-phosphate; Hydrogen Ion; LPA(14:0/0:0); NAD; NADH; Osbondoyl-CoA; PA(14:0/22:4(7Z,10Z,13Z,16Z)); Phosphate; TG(14:0/22:4(7Z,10Z,13Z,16Z)/22:5(4Z,7Z,10Z,13Z,16Z)); Tetradecanoyl-CoA; Water

## Summary
A triglyceride (TG, triacylglycerol, TAG, or triacylglyceride) is an ester derived from glycerol and three fatty acids. Triglycerides are the main constituents of body fat in humans and other animals, as well as vegetable fat. They are also present in the blood to enable the bidirectional transference of adipose fat and blood glucose from the liver, and are a major component of human skin oils (Wikipedia). De novo biosynthesis of triglycerides is also known as the phosphatidic acid pathway, and it is mainly associated with the liver and adipose tissue. All membrane-localized enzymes are coloured dark green in the image. First, dihydroxyacetone phosphate (or glycerone phosphate) from glycolysis is used by the cytosolic enzyme glycerol-3-phosphate dehydrogenase [NAD(+)] to synthesize sn-glycerol 3-phosphate. Second, the mitochondrial outer membrane enzyme glycerol-3-phosphate acyltransferase esterifies an acyl-group to the sn-1 position of sn-glycerol 3-phosphate to form 1-acyl-sn-glycerol 3-phosphate (lysophosphatidic acid or LPA). The next three steps are localized to the endoplasmic reticulum membrane. The enzyme 1-acyl-sn-glycerol-3-phosphate acyltransferase converts LPA into phosphatidic acid (1,2-diacyl-sn-glycerol 3-phosphate) by esterifying an acyl-group to the sn-2 position of the glycerol backbone. Next, magnesium-dependent phosphatidate phosphatase catalyzes the conversion of phosphatidic acid into diacylglycerol. Last, the enzyme diacylglycerol O-acyltransferase synthesizes triacylglycerol from diacylglycerol and a fatty acyl-CoA.

Pathway: De Novo Triacylglycerol Biosynthesis TG(14:0/22:4(7Z,10Z,13Z,16Z)/22:5(4Z,7Z,10Z,13Z,16Z)) (SMP0088330, PW089349)